Arginine and proline metabolism in Pediococcus claussenii ATCC BAA-344
Subsystem of KBase model GCF_000237995.1, a genome-scale metabolic model of Pediococcus claussenii ATCC BAA-344. It holds 10 reactions and 5 genes.
The model file names no subsystems; reactions are grouped by the subsystem or pathway that their identifiers have in BiGG, VMH, KEGG or MetaCyc, so a group may be only a fragment of its pathway.

- ATP + L-Glutamate <-> ADP + L-Glutamyl 5-phosphate in the cytosol. ATP:L-glutamate 5-phosphotransferase (EC 2.7.2.11), encoded by PECL_RS07045.
- NADPH + H+ + L-Glutamyl 5-phosphate -> NADP + Phosphate + L-Glutamate5-semialdehyde in the cytosol. L-glutamate-5-semialdehyde:NADP+ 5-oxidoreductase (phosphorylating) (EC 1.2.1.41), encoded by PECL_RS07040.
- L-Glutamate5-semialdehyde -> H2O + H+ + 1-Pyrroline-5-carboxylate in the cytosol. L-glutamate 5-semialdehyde dehydratase (spontaneous), no gene assigned.
- NADP + L-Proline <-> NADPH + 2 H+ + 1-Pyrroline-5-carboxylate in the cytosol. L-Proline:NADP+ 5-oxidoreductase (EC 1.5.1.2), encoded by PECL_RS01470.
- NAD + L-Proline <-> NADH + 2 H+ + 1-Pyrroline-5-carboxylate in the cytosol. L-Proline:NAD+ 5-oxidoreductase (EC 1.5.1.2), encoded by PECL_RS01470.
- L-Glutamate + L-Glutamate5-semialdehyde -> 2-Oxoglutarate + Ornithine in the cytosol. L-Ornithine:2-oxo-acid aminotransferase (EC 2.6.1.13), no gene assigned.
- Ornithine + H+ -> CO2 + Putrescine in the cytosol. L-ornithine carboxy-lyase (putrescine-forming) (EC 4.1.1.17), no gene assigned.
- Ornithine + Carbamoylphosphate -> Phosphate + H+ + Citrulline in the cytosol. Carbamoyl-phosphate:L-ornithine carbamoyltransferase (EC 2.1.3.3), no gene assigned.
- NH3 + Citrulline -> H2O + L-Arginine in the cytosol. L-Arginine iminohydrolase (EC 3.5.3.6), no gene assigned.
- H2O + Agmatine -> NH3 + N-Carbamoylputrescine in the cytosol. Agmatine iminohydrolase (EC 3.5.3.12), encoded by PECL_RS08160 and PECL_RS08150.

Genes: PECL_RS07045, PECL_RS01470, PECL_RS07040, PECL_RS08160, PECL_RS08150